Model Exported from COBRA Toolbox (emilpaulitz/PCM): THF biosynthesis
Organism: an organism or community that the file does not name
10 reactions and 6 genes.

reaction | equation | compartment | EC | gene rule | PMID
R00942: Folylpolyglutamate synthase, second glutamate | Adenosine 5-triphosphate + Glutamate + 2 H+, proton + 5,6,7,8-Tetrahydrofolate → Adenosine 5-diphosphate + Orthophosphate + THF-L-glutamate; Tetrahydropteroyldiglutamate; | chloroplast | 6.3.2.17 | ATAre_1_5G14690 | -
R00942_REV: Folylpolyglutamate synthase, second glutamate (reversible) | Adenosine 5-diphosphate + Orthophosphate + THF-L-glutamate; Tetrahydropteroyldiglutamate; → Adenosine 5-triphosphate + Glutamate + 2 H+, proton + 5,6,7,8-Tetrahydrofolate | chloroplast | 6.3.2.17 | ATAre_1_5G14690 | -
R04241: Folylpolyglutamate synthase, third glutamate | Adenosine 5-triphosphate + Glutamate + THF-L-glutamate; Tetrahydropteroyldiglutamate; → Adenosine 5-diphosphate + Orthophosphate + Tetrahydropteroyltri-L-glutamate | chloroplast | 6.3.2.17 | ATAre_1_5G14690 | -
R04241_REV: Folylpolyglutamate synthase, third glutamate (reversible) | Adenosine 5-diphosphate + Orthophosphate + Tetrahydropteroyltri-L-glutamate → Adenosine 5-triphosphate + Glutamate + THF-L-glutamate; Tetrahydropteroyldiglutamate; | chloroplast | 6.3.2.17 | ATAre_1_5G14690 | -
R01716: chorismate:L-glutamine aminotransferase; 2.6.1.85 | Glutamine + H+, proton + Chorismate → Glutamate + 4-Amino-4-deoxychorismate | chloroplast | 2.6.1.85 | ATAre_1_2G27540 | -
R05553_EXP_1: 4-amino-4-deoxychorismate pyruvate-lyase; 4.1.3.38 | 4-Amino-4-deoxychorismate → Pyruvate + H+, proton + 4-Aminobenzoate; p-ABA | chloroplast | 4.1.3.38 | ATAre_1_2G28230 and ATAre_1_5G14430 and ATAre_1_5G55670 | -
Tr_pABA: p-ABA transporter, precursor for THF production | 4-Aminobenzoate; p-ABA [chloroplast] → 4-Aminobenzoate; p-ABA [cytosol] + THF biosynthesis ex-/import constraint [chloroplast] | several | - | - | -
Tr_THF | 5,6,7,8-Tetrahydrofolate [cytosol] + THF biosynthesis ex-/import constraint [chloroplast] → 5,6,7,8-Tetrahydrofolate [chloroplast] | several | - | - | -
Tr_THF_REV: Tr_THF (reversible) | 5,6,7,8-Tetrahydrofolate [chloroplast] → 5,6,7,8-Tetrahydrofolate [cytosol] + THF biosynthesis ex-/import constraint [chloroplast] | several | - | - | -
R05553_EXP_2: 4-amino-4-deoxychorismate pyruvate-lyase; 4.1.3.38 | 4-Amino-4-deoxychorismate → Pyruvate + H+, proton + 4-Aminobenzoate; p-ABA | chloroplast | 4.1.3.38 | ATAre_1_2G28230 and ATAre_1_5G55670 and At3g55870 | -

Genes: ATAre_1_5G14690, ATAre_1_2G27540, ATAre_1_2G28230, ATAre_1_5G14430, ATAre_1_5G55670, At3g55870